# Cardiolipin Biosynthesis CL(18:1(9Z)/14:0/14:0/22:5(4Z,7Z,10Z,13Z,16Z)) (SMP0213854)

Organism: Homo sapiens
Category: Metabolite Pathway / Metabolic

## Summary
Cardiolipin (CL) is an important component of the inner mitochondrial membrane where it constitutes about 20% of the total lipid composition. It is essential for the optimal function of numerous enzymes that are involved in mitochondrial energy metabolism (Wikipedia). Cardiolipin biosynthesis occurs mainly in the mitochondria, but there also exists an alternative synthesis route for CDP-diacylglycerol that takes place in the endoplasmic reticulum. This second route may supplement this pathway. All membrane-localized enzymes are coloured dark green in the image. First, dihydroxyacetone phosphate (or glycerone phosphate) from glycolysis is used by the cytosolic enzyme glycerol-3-phosphate dehydrogenase [NAD(+)] to synthesize sn-glycerol 3-phosphate. Second, the mitochondrial outer membrane enzyme glycerol-3-phosphate acyltransferase esterifies an acyl-group to the sn-1 position of sn-glycerol 3-phosphate to form 1-acyl-sn-glycerol 3-phosphate (lysophosphatidic acid or LPA). Third, the enzyme 1-acyl-sn-glycerol-3-phosphate acyltransferase converts LPA into phosphatidic acid (PA or 1,2-diacyl-sn-glycerol 3-phosphate) by esterifying an acyl-group to the sn-2 position of the glycerol backbone. PA is then transferred to the inner mitochondrial membrane to continue cardiolipin synthesis. Fourth, magnesium-dependent phosphatidate cytidylyltransferase catalyzes the conversion of PA into CDP-diacylglycerol. Fifth, CDP-diacylglycerol--glycerol-3-phosphate 3-phosphatidyltransferase synthesizes phosphatidylglycerophosphate (PGP). Sixth, phosphatidylglycerophosphatase and protein-tyrosine phosphatase dephosphorylates PGP to form phosphatidylglycerol (PG). Last, cardiolipin synthase catalyzes the synthesis of cardiolipin by transferring a phosphatidyl group from a second CDP-diacylglycerol to PG. It requires a divalent metal cation cofactor.

## Proteins
Glycerol-3-phosphate dehydrogenase [NAD(+)], cytoplasmic (GPD1, P21695); 1-Acyl-sn-glycerol-3-phosphate acyltransferase epsilon (AGPAT5, Q9NUQ2); Phosphatidate cytidylyltransferase 2 (CDS2, O95674); CDP-diacylglycerol--glycerol-3-phosphate 3-phosphatidyltransferase, mitochondrial (PGS1, Q32NB8); Phosphatidylglycerophosphatase and protein-tyrosine phosphatase 1 (PTPMT1, Q8WUK0); Cardiolipin synthase (CRLS1, Q9UJA2); Glycerol-3-phosphate acyltransferase

## Genes in the diagram
GPAM

## Metabolites
CDP-DG(18:1(9Z)/14:0); Coenzyme A; Cytidine monophosphate; Cytidine triphosphate; Dihydroxyacetone phosphate; Glycerol 3-phosphate; Hydrogen Ion; LysoPA(18:1(9Z)/0:0); NAD; NADH; Oleoyl-CoA; PA(18:1(9Z)/14:0); PG(16:0/16:0); PGP(18:1(9Z)/14:0); Phosphate; Pyrophosphate; Tetradecanoyl-CoA ; Water

## Reactions among these elements
1. Dihydroxyacetone phosphate + NADH => Glycerol 3-phosphate + NAD; catalysed by Glycerol-3-phosphate dehydrogenase [NAD(+)], cytoplasmic (GPD1)
2. Oleoyl-CoA + Glycerol 3-phosphate => Coenzyme A + LysoPA(18:1(9Z)/0:0); catalysed by Glycerol-3-phosphate acyltransferase (GPAM), glycerol-3-phosphate acyltransferase

## References
PMID 16678169, PMID 21173190, PMID 22409430, PMID 16460752, PMID 24549054, PMID 7772607, PMID 14702039, PMID 17974005